One subsystem of KBase model GCF_000317305.3, a genome-scale metabolic model of Mycolicibacterium neoaurum VKM Ac-1815D: 36 reactions and 27 genes.
The model file names no subsystems; reactions are grouped by the subsystem or pathway that their identifiers have in BiGG, VMH, KEGG or MetaCyc, so a group may be only a fragment of its pathway.

1. Uroporphyrinogen I carboxy-lyase, EC 4.1.1.37
   4 H+ + UroporphyrinogenI ⇌ 4 CO2 + CoproporphyrinogenI  (cytosol)
   Genes: D174_RS11955

2. S-Adenosyl-L-methionine:precorrin-4 C20-methyltransferase, EC 2.1.1.130
   S-Adenosyl-L-methionine + Precorrin 2 ⇌ S-Adenosyl-homocysteine + H+ + Precorrin 3A  (cytosol)
   Genes: D174_RS14125

3. Precorrin 5 <=> Precorrin 6X, EC 2.1.1.152
   H2O + S-Adenosyl-L-methionine + Precorrin 5 ⇌ S-Adenosyl-homocysteine + Acetate + 2 H+ + Precorrin 6A  (cytosol)
   Genes: D174_RS22135

4. cobalt-precorrin-4 methyltransferase, EC 2.1.1.133
   S-Adenosyl-L-methionine + Cobalt-precorrin 4 ⇌ S-Adenosyl-homocysteine + H+ + Cobalt-precorrin 5  (cytosol)
   Genes: D174_RS14110

5. S-adenosyl-L-methionine:precorrin-4 C11 methyltransferase, EC 2.1.1.133
   S-Adenosyl-L-methionine + Precorrin 4 ⇌ S-Adenosyl-homocysteine + H+ + Precorrin 5  (cytosol)
   Genes: D174_RS14110

6. S-Adenosyl-L-methionine:precorrin-3B C17-methyltransferase, EC 2.1.1.131
   S-Adenosyl-L-methionine + Precorrin 3B ⇌ S-Adenosyl-homocysteine + 2 H+ + Precorrin 4  (cytosol)
   Genes: D174_RS14125

7. precorrin-3B C17-methyltransferase, EC 2.1.1.131
   S-Adenosyl-L-methionine + Cobalt-precorrin 3 ⇌ S-Adenosyl-homocysteine + Cobalt-precorrin 4  (cytosol)
   Genes: D174_RS14125

8. 5-aminolevulinate hydro-lyase (adding 5-aminolevulinate and cyclizing; porphobilinogen-forming), EC 4.2.1.24
   2 5-Aminolevulinate → 2 H2O + H+ + Porphobilinogen  (cytosol)
   Genes: D174_RS05385

9. porphobilinogen:(4-[2-carboxyethyl]-3-[carboxymethyl]pyrrol-2-yl)methyltransferase (hydrolysing), EC 2.5.1.61, 4.3.1.8
   H2O + 4 Porphobilinogen → 4 NH3 + Hydroxymethylbilane  (cytosol)
   Genes: D174_RS05375

10. Hydroxymethylbilane hydro-lyase(cyclizing), EC 4.2.1.75
   Hydroxymethylbilane ⇌ H2O + UroporphyrinogenIII  (cytosol)
   Genes: D174_RS05380

11. Uroporphyrinogen-III carboxy-lyase, EC 4.1.1.37
   4 H+ + UroporphyrinogenIII ⇌ 4 CO2 + CoproporphyrinogenIII  (cytosol)
   Genes: D174_RS11955

12. Coproporphyrinogen:oxygen oxidoreductase(decarboxylating), EC 1.3.3.3
   O2 + 2 H+ + CoproporphyrinogenIII ⇌ 2 H2O + 2 CO2 + ProtoporphyrinogenIX  (cytosol)
   Genes: D174_RS18450

13. Protoporphyrinogen-IX:oxygen oxidoreductase, EC 1.3.3.4
   3 O2 + 2 ProtoporphyrinogenIX ⇌ 6 H2O + 2 Protoporphyrin  (cytosol)
   Genes: D174_RS11960

14. protoheme ferro-lyase (protoporphyrin-forming), EC 4.99.1.1
   Protoporphyrin + Fe2+ ⇌ Heme + 2 H+  (cytosol)
   Genes: D174_RS13235

15. protoheme IX farnesyltransferase, EC 2.5.1.-
   H2O + Heme + Farnesyldiphosphate ⇌ PPi + H+ + hemeO  (cytosol)
   Genes: D174_RS13015

16. L-threonine-O-3-phosphate carboxy-lyase, EC 4.1.1.81
   H+ + L-Threonine phosphate → CO2 + (R)-1-Aminopropan-2-yl phosphate  (cytosol)
   Genes: D174_RS17835

17. adenosylcobyric acid:(R)-1-aminopropan-2-yl phosphate ligase, EC 6.3.1.10
   ATP + (R)-1-Aminopropan-2-yl phosphate + Adenosylcobyric acid ⇌ ADP + Phosphate + H+ + Adenosyl cobinamide phosphate  (cytosol)
   Genes: D174_RS17855

18. Adenosyl cobinamide kinase, EC 2.7.1.156
   ATP + Adenosyl cobinamide ⇌ ADP + H+ + Adenosyl cobinamide phosphate  (cytosol)
   Genes: D174_RS17650

19. Adenosyl cobinamide phosphate guanyltransferase, EC 2.7.7.62
   GTP + Adenosyl cobinamide phosphate ⇌ PPi + H+ + Adenosylcobinamide-GDP  (cytosol)
   Genes: D174_RS17650

20. Adenosylcobalamin 5'-phosphate synthase, EC 2.7.8.26
   alpha-Ribazole + Adenosylcobinamide-GDP ⇌ H+ + GMP + Calomide  (cytosol)
   Genes: D174_RS17660

21. rxn04413, EC 2.7.1.156
   GTP + Adenosyl cobinamide ⇌ GDP + H+ + Adenosyl cobinamide phosphate  (cytosol)
   Genes: D174_RS17650

22. (S)-4-Amino-5-oxopentanoate 4,5-aminomutase, EC 5.4.3.8
   5-Aminolevulinate ⇌ L-Glutamate1-semialdehyde  (cytosol)
   Genes: D174_RS02460 and D174_RS05440

23. L-glutamate-semialdehyde: NADP+ oxidoreductase(L-glutamyl-tRNA(Glu)-forming), EC 1.2.1.70
   NADPH + H+ + L-Glutamyl-tRNA-Glu ⇌ NADP + L-Glutamate1-semialdehyde + tRNA-Glu  (cytosol)
   Genes: D174_RS05370

24. L-Glutamate:tRNA(Glu) ligase (AMP-forming), EC 6.1.1.17, 6.1.1.24
   ATP + L-Glutamate + tRNA-Glu → PPi + AMP + H+ + L-Glutamyl-tRNA-Glu  (cytosol)
   Genes: D174_RS10455

25. precorrin-8X methylmutase, EC 5.4.1.2, 5.4.99.60
   2 H+ + Cobalt-precorrin 8 ⇌ Cobyrinate  (cytosol)
   Genes: D174_RS14130

26. cob(II)yrinic acid-a,c-diamide:FMN oxidoreductase, EC 1.16.8.1
   FMNH2 + 2 Cob(II)yrinate diamide ⇌ FMN + 3 H+ + 2 Cob(I)yrinate diamide  (cytosol)
   Genes: D174_RS24340

27. ATP:cob(I)yrinic acid-a,c-diamide Cobeta-adenosyltransferase, EC 2.5.1.17
   ATP + H+ + Cob(I)yrinate diamide ⇌ Triphosphate + Adenosyl cobyrinate diamide  (cytosol)
   Genes: D174_RS11185

28. ATP:cobinamide Cobeta-adenosyltransferase, EC 2.5.1.17
   ATP + H+ + Cobinamide ⇌ Triphosphate + Adenosyl cobinamide  (cytosol)
   Genes: D174_RS11185

29. adenosylcobyric acid:(R)-1-aminopropan-2-ol ligase (ADP-forming), EC 6.3.1.10
   ATP + 1-Aminopropan-2-ol + Adenosylcobyric acid ⇌ ADP + Phosphate + H+ + Adenosyl cobinamide  (cytosol)
   Genes: D174_RS17855

30. adenosylcobyric acid synthase (glutamine-hydrolysing), EC 6.3.5.10
   4 H2O + 4 ATP + 4 L-Glutamine + Adenosyl cobyrinate diamide ⇌ 4 ADP + 4 Phosphate + 4 L-Glutamate + 4 H+ + Adenosylcobyric acid  (cytosol)
   Genes: D174_RS11110

31. Nicotinate-nucleotide:dimethylbenzimidazole phospho-D-ribosyltransferase, EC 2.4.2.21
   Nicotinate ribonucleotide + Dimethylbenzimidazole ⇌ H+ + Niacin + alpha-Ribazole 5'-phosphate  (cytosol)
   Genes: D174_RS17655

32. alpha-ribazole 5-phosphate phosphatase, EC 3.1.3.73
   H2O + alpha-Ribazole 5'-phosphate → Phosphate + alpha-Ribazole  (cytosol)

33. S-Adenosyl-L-methionine:uroporphyrin-III C-methyltransferase, EC 4.99.1.4
   2 H+ + Siroheme ⇌ Sirohydrochlorin + Fe2+  (cytosol)
   Genes: D174_RS07075

34. Fe(II):oxygen oxidoreductase, EC 1.16.3.1
   O2 + 4 H+ + 4 Fe2+ ⇌ 2 H2O + 4 fe3  (cytosol)
   Genes: D174_RS17195 and D174_RS00660

35. Precorrin 8X 11,12-methylmutase, EC 5.4.1.2, 5.4.99.61
   3 H+ + Precorrin 8 ⇌ Hydrogenobyrinate  (cytosol)
   Genes: D174_RS14130

36. S-Adenosyl-L-methionine:uroporphyrin-III C-methyltransferase, EC 1.3.1.76
   NAD + Precorrin 2 → NADH + 2 H+ + Sirohydrochlorin  (cytosol)

Genes: D174_RS22135, D174_RS11955, D174_RS14110, D174_RS17855, D174_RS14125, D174_RS05375, D174_RS05380, D174_RS11185, D174_RS10455, D174_RS05385, D174_RS17835, D174_RS17650, D174_RS02460, D174_RS05440, D174_RS11110, D174_RS14130, D174_RS13015, D174_RS24340, D174_RS18450, D174_RS17660, D174_RS11960, D174_RS17195, D174_RS00660, D174_RS17655, D174_RS07075, D174_RS05370, D174_RS13235

Subsystem: Porphyrin and chlorophyll metabolism